AGORA2 Escherichia coli KTE139: Reactions with no subsystem
Organism: Escherichia coli KTE139
39 reactions and 18 genes.

1. ATP synthase (four protons for one ATP), periplasmatic
   ADP [cytosol] + 4 proton [periplasm] + hydrogenphosphate [cytosol] -> ATP [cytosol] + Water [cytosol] + 3 proton [cytosol]

2. cytochrome oxidase bd (ubiquinol-8: 2 protons), periplasmatic
   2 proton [cytosol] + 0.5 O2 [cytosol] + Ubiquinol-8 [cytosol] -> Water [cytosol] + 2 proton [periplasm] + Ubiquinone-8 [cytosol]

3. formate dehydrogenase (quinone-8: 2 protons), periplasmatic
   Formate [cytosol] + 3 proton [cytosol] + Ubiquinone-8 [cytosol] -> Carbon dioxide [cytosol] + 2 proton [periplasm] + Ubiquinol-8 [cytosol]

4. FMNH2-dependent monooxygenase, EC 1.14.14.5
   Reduced FMN + Isethionic acid + O2 -> FMN + glycolaldehyde + Water + proton + Sulfite  (cytosol)
   Genes: WP_000055987.1 or WK3_RS17460
   MetaNetX MNXR82815

5. FMNH2-dependent monooxygenase (methanesulfonate), EC 1.14.14.34, 1.14.14.5, 1.14.14.
   Reduced FMN + methanesulfonate + O2 -> formaldehyde + FMN + Water + proton + Sulfite  (cytosol)
   Genes: WP_000055987.1 or WK3_RS17460
   MetaNetX MNXR82816

6. FMNH2-dependent monooxygenase (ethanesulfonate)
   ethanesulfonate + Reduced FMN + O2 -> Acetaldehyde + FMN + Water + proton + Sulfite  (cytosol)
   Genes: WK3_RS17460 or WP_000055987.1
   MetaNetX MNXR82817

7. FMNH2-dependent monooxygenase (butanesulfonate), EC 1.14.14.5
   butanesulfonate + Reduced FMN + O2 -> Butanal + FMN + Water + proton + Sulfite  (cytosol)
   Genes: WK3_RS17460 or WP_000055987.1
   MetaNetX MNXR82818

8. FMN-dependent monooxygenase (hexanesulfonate)
   Reduced FMN + hexanesulfonate + O2 -> FMN + Water + proton + hexanal + Sulfite  (cytosol)
   Genes: WK3_RS17460 or WP_000055987.1
   MetaNetX MNXR94327

9. FMNH2-dependent monooxygenase (sulfoacetate)
   Reduced FMN + O2 + sulfoacetate -> FMN + glyoxylate + Water + proton + Sulfite  (cytosol)
   Genes: WP_000055987.1 or WK3_RS17460
   MetaNetX MNXR82820

10. Fe2 NAD oxidoreductase
   2 Fe2+ + proton + Nicotinamide adenine dinucleotide <-> 2 Fe3+ + Nicotinamide adenine dinucleotide - reduced  (cytosol)
   Genes: WK3_RS18065
   MetaNetX MNXR7459

11. bio1
   0.0030965 10-Formyltetrahydrofolate + 0.0030965 2-Demethylmenaquinone 8 + 0.0030965 5-Methyltetrahydrofolate + 0.0030965 acyl carrier protein + 0.025011 Peptidoglycan polymer (n subunits) + 0.0030965 Adenosylcobalamin + 0.42793 L-alanine + 0.0030965 S-Adenosyl-L-methionine + 0.2467 L-arginine + 0.20083 L-asparagine + 0.20083 L-aspartate + 40.1102 ATP + 0.0030965 calcium(2+) + 0.0030965 Chloride + 0.010648 cardiolipin (tetraoctadecanoyl, n-C18:0) + 0.010648 cardiolipin (14-methyl-hexadecanoyl, anteiso-C17) + 0.010648 cardiolipin (15-methyl-hexadecanoyl, iso-C17) + 0.0030965 Coenzyme A + 0.0030965 Co2+ + 0.025011 core oligosaccharide lipid A + 0.084104 CTP + 0.0030965 Cu2+ + 0.076147 L-cysteine + 0.015796 dATP + 0.016245 dCTP + 0.016245 dGTP + DNA replication + 0.02504 dTDP-L-rhamnose + 0.015796 dTTP + 0.0030965 Flavin adenine dinucleotide oxidized + 0.0030965 Fe2+ + 0.0030965 Fe3+ + 0.21909 L-glutamine + 0.21909 L-glutamate + 0.50987 Glycine + 0.0030965 Reduced glutathione + 0.13541 GTP + 35.5403 Water + 0.079264 L-histidine + 0.2418 L-isoleucine + 0.0030965 potassium + 0.02504 KDO(2)-lipid IV(A) with laurate + 0.37539 L-leucine + 0.28544 L-lysine + 0.1278 L-methionine + 0.0030965 magnesium + 0.0030965 Mn2+ + 0.0030965 Menaquinone 8 + 0.0030965 Nicotinamide adenine dinucleotide + 0.0030965 Nicotinamide adenine dinucleotide phosphate + 0.010648 phosphatidylethanolamine (dioctadecanoyl, n-C18:0) + 0.010648 Phosphatidylethanolamine (14-methyl-hexadecanoyl, anteiso-C17) + 0.010648 Phosphatidylethanolamine (15-methyl-hexadecanoyl, iso-C17) + 0.010648 Phosphatidylglycerol (dioctadecanoyl, n-C18:0) + 0.010648 Phosphatidylglycerol (14-methyl-hexadecanoyl, anteiso-C17) + 0.010648 Phosphatidylglycerol (15-methyl-hexadecanoyl, iso-C17) + 0.15452 L-phenylalanine + 0.0030965 Protoheme + 0.18435 L-proline + Protein biosynthesis + 0.0030965 Putrescine + 0.0030965 Pyridoxal 5-phosphate + 0.0030965 Ubiquinone-8 + 0.0030965 Riboflavin + RNA transcription + 0.17946 L-serine + 0.0030965 Siroheme + 0.0030965 sulfate + 0.0030965 Spermidine + 0.0030965 5,6,7,8-Tetrahydrofolate + 0.0030965 Thiamine diphosphate + 0.21107 L-threonine + 0.047202 L-tryptophan + 0.12068 L-tyrosine + 0.025011 Undecaprenyl diphosphate + 0.090832 UTP + 0.35223 L-valine + 0.0030965 Zinc -> 0.025011 Peptidoglycan polymer (n-1 subunits) + 40 ADP + 0.0030965 apoprotein + Produced biomass + 0.0030965 Cobinamide + 0.0030965 5,6-Dimethylbenzimidazole + 40 proton + 39.9969 hydrogenphosphate + 0.4846 Diphosphate  (cytosol)

12. flavin reductase (NAD), EC 1.5.1.36, 1.5.1.41
   proton + Nicotinamide adenine dinucleotide - reduced + Riboflavin -> Nicotinamide adenine dinucleotide + Reduced riboflavin  (cytosol)
   Genes: WK3_RS19360
   MetaNetX MNXR82867

13. frdo, EC 1.18.1.2
   Reduced ferredoxin + Nicotinamide adenine dinucleotide phosphate -> Oxidized ferredoxin + proton + Nicotinamide adenine dinucleotide phosphate - reduced  (cytosol)
   Genes: WK3_RS03090 or WP_000796342.1

14. hydrogen:ferredoxin oxidoreductase, EC 1.12.7.2
   Reduced ferredoxin -> Oxidized ferredoxin + Hydrogen  (cytosol)

15. hydrogenase (ubiquinone-8: 2 protons), periplasmatic
   Hydrogen [cytosol] + 2 proton [cytosol] + Ubiquinone-8 [cytosol] -> 2 proton [periplasm] + Ubiquinol-8 [cytosol]

16. Hydrogenase (menaquinone8: 2 protons), periplasmatic
   Hydrogen [cytosol] + 2 proton [cytosol] + Menaquinone 8 [cytosol] -> 2 proton [periplasm] + Menaquinol 8 [cytosol]

17. Cytochrome oxidase, proton pump (Menaquinol), periplasmatic
   4 proton [cytosol] + Menaquinol 8 [cytosol] + 0.5 O2 [cytosol] -> Water [cytosol] + 4 proton [periplasm] + Menaquinone 8 [cytosol]

18. NADH dehydrogenase (menaquinone-8 & 0 protons), EC 1.6.5.3
   proton + Menaquinone 8 + Nicotinamide adenine dinucleotide - reduced -> Menaquinol 8 + Nicotinamide adenine dinucleotide  (cytosol)
   Genes: WP_001295966.1 or WK3_RS16710
   MetaNetX MNXR83428

19. cytochrome oxidase bd (menaquinol-8: 2 protons), periplasmatic
   2 proton [cytosol] + Menaquinol 8 [cytosol] + 0.5 O2 [cytosol] -> Water [cytosol] + 2 proton [periplasm] + Menaquinone 8 [cytosol]

20. Dimethyl sulfoxide reductase (Menaquinol 8), EC 1.8.5.3
   Dimethyl sulfoxide + Menaquinol 8 -> Dimethyl sulfide + Water + Menaquinone 8  (cytosol)
   Genes: WK3_RS17650 and WK3_RS17640 and WK3_RS17645
   MetaNetX MNXR26703

21. Dimethyl sulfoxide reductase (Menaquinol), periplasmatic
   Dimethyl sulfoxide [periplasm] + Menaquinol 8 [cytosol] -> Dimethyl sulfide [periplasm] + Water [periplasm] + Menaquinone 8 [cytosol]

22. Ammonia-forming cytochrome c nitrite reductase, periplasmic (Menaquinol), periplasmatic
   2 proton [periplasm] + 3 Menaquinol 8 [cytosol] + Nitrite [periplasm] -> 2 Water [periplasm] + 3 Menaquinone 8 [cytosol] + Ammonium [periplasm]

23. Nitrate reductase (Menaquinol-8), periplasmatic
   2 proton [cytosol] + Menaquinol 8 [cytosol] + Nitrate [cytosol] -> Water [cytosol] + 2 proton [periplasm] + Menaquinone 8 [cytosol] + Nitrite [cytosol]

24. Cytochrome c nitrite reductase, EC 1.7.2.2
   6 Ferricytochrome c + 2 Water + Ammonium <-> 6 Ferrocytochrome C + 8 proton + Nitrite  (cytosol)
   Genes: WK3_RS25965 or WK3_RS02260
   MetaNetX MNXR93873

25. Respiratory nitrate reductase, periplasmic (Menaquinol), periplasmatic
   Menaquinol 8 [cytosol] + Nitrate [periplasm] -> Water [periplasm] + Menaquinone 8 [cytosol] + Nitrite [periplasm]

26. Ammonia-forming cytochrome c nitrite reductase, periplasmic (Ubiquinol), periplasmatic
   2 proton [periplasm] + Nitrite [periplasm] + 3 Ubiquinol-8 [cytosol] -> 2 Water [periplasm] + Ammonium [periplasm] + 3 Ubiquinone-8 [cytosol]

27. Trimethylamine N-oxide reductase (menaquinol 8), EC 1.6.6.9
   proton + Menaquinol 8 + Trimethylamine N-oxide -> Water + Menaquinone 8 + trimethylamine  (cytosol)
   Genes: WK3_RS17640 and WK3_RS17645 and WK3_RS17650
   MetaNetX MNXR26708

28. Trimethylamine N-oxide reductase menaquinol 8 (extracellular) irreversible, periplasmatic
   proton [periplasm] + Menaquinol 8 [cytosol] + Trimethylamine N-oxide [periplasm] -> Water [periplasm] + Menaquinone 8 [cytosol] + trimethylamine [periplasm]

29. Trimethylamine N-oxide reductase demethylmenaquinol 8 (extracellular), periplasmatic
   2-Demethylmenaquinol 8 [cytosol] + proton [periplasm] + Trimethylamine N-oxide [periplasm] <-> 2-Demethylmenaquinone 8 [cytosol] + Water [periplasm] + trimethylamine [periplasm]

30. Hydrogenase (Demethylmenaquinone-8: 2 protons), EC 1.12.99.6
   2-Demethylmenaquinone 8 + Hydrogen -> 2-Demethylmenaquinol 8  (cytosol)
   Genes: (WK3_RS07885 or WK3_RS17305) and (WK3_RS07870 or WK3_RS17310)
   MetaNetX MNXR69268

31. Dimethyl sulfoxide reductase (Demethylmenaquinol 8), EC 1.8.5.3
   2-Demethylmenaquinol 8 + Dimethyl sulfoxide -> 2-Demethylmenaquinone 8 + Dimethyl sulfide + Water  (cytosol)
   Genes: WK3_RS17650 and WK3_RS17640 and WK3_RS17645
   MetaNetX MNXR26772

32. NADH dehydrogenase (demethylmenaquinone-8 & 0 protons), EC 1.6.5.3
   2-Demethylmenaquinone 8 + proton + Nicotinamide adenine dinucleotide - reduced -> 2-Demethylmenaquinol 8 + Nicotinamide adenine dinucleotide  (cytosol)
   Genes: WP_001295966.1 or WK3_RS16710
   MetaNetX MNXR26765

33. Dimethyl sulfoxide reductase (2-demethylmenaquinone), periplasmatic
   2-Demethylmenaquinol 8 [cytosol] + Dimethyl sulfoxide [periplasm] -> 2-Demethylmenaquinone 8 [cytosol] + Dimethyl sulfide [periplasm] + Water [periplasm]

34. Trimethylamine N-oxide reductase (demethylmenaquinol 8), EC 1.6.6.9
   2-Demethylmenaquinol 8 + proton + Trimethylamine N-oxide -> 2-Demethylmenaquinone 8 + Water + trimethylamine  (cytosol)
   Genes: WK3_RS17650 and WK3_RS17640 and WK3_RS17645
   MetaNetX MNXR26771

35. NADH dehydrogenase (ubiquinone-8 ), EC 1.6.5.3
   proton + Nicotinamide adenine dinucleotide - reduced + Ubiquinone-8 -> Nicotinamide adenine dinucleotide + Ubiquinol-8  (cytosol)
   Genes: WK3_RS16710 or WP_001295966.1
   MetaNetX MNXR83430

36. NADH dehydrogenase (ubiquinone-8 & 3.5 protons), periplasmatic
   4.5 proton [cytosol] + Nicotinamide adenine dinucleotide - reduced [cytosol] + Ubiquinone-8 [cytosol] -> 3.5 proton [periplasm] + Nicotinamide adenine dinucleotide [cytosol] + Ubiquinol-8 [cytosol]

37. Nitrate reductase (Ubiquinol-8), periplasmatic
   2 proton [cytosol] + Nitrate [cytosol] + Ubiquinol-8 [cytosol] -> Water [cytosol] + 2 proton [periplasm] + Nitrite [cytosol] + Ubiquinone-8 [cytosol]

38. Respiratory nitrate reductase, periplasmic (Ubiquinol), periplasmatic
   Nitrate [periplasm] + Ubiquinol-8 [cytosol] -> Water [periplasm] + Nitrite [periplasm] + Ubiquinone-8 [cytosol]

39. sn-glycerol 3-phosphate:quinone oxidoreductase
   Glycerol 3-phosphate + Chinone <-> Dihydroxyacetone phosphate + Hydroquinone  (cytosol)
   Genes: WP_000448164.1

Genes: WK3_RS17650, WK3_RS17640, WK3_RS17645, WP_000055987.1, WK3_RS17460, WK3_RS18065, WK3_RS19360, WK3_RS03090, WP_000796342.1, WK3_RS07885, WK3_RS17305, WK3_RS07870, WK3_RS17310, WP_001295966.1, WK3_RS16710, WK3_RS25965, WK3_RS02260, WP_000448164.1